One subsystem of unknown_taxon_SEED_model (freiburgermsu/CommScores), a genome-scale metabolic model of an organism or community that the file does not name: 6 reactions and 23 genes.
The model file names no subsystems; reactions are grouped by the subsystem or pathway that their identifiers have in BiGG, VMH, KEGG or MetaCyc, so a group may be only a fragment of its pathway.

1. glycerone phosphate phosphate lyase methylglyoxal forming, EC 4.2.3.3
   Glycerone-phosphate → Phosphate + 2-Oxopropanal  (cytosol)
   Genes: PAg3_S12_assembly.RAST.CDS.2109 or PAg3_S12_assembly.RAST.CDS.2109_mRNA

2. Propionyladenylate CoA propionyltransferase, EC 6.2.1.1, 6.2.1.17
   CoA + Propionyladenylate → AMP + H+ + Propionyl-CoA  (cytosol)
   Genes: PAg3_S12_assembly.RAST.CDS.911 or PAg3_S12_assembly.RAST.CDS.911_mRNA

3. propanoyl CoA phosphate propanoyltransferase, EC 2.3.1.-, 2.3.1.222, 2.3.1.8
   Phosphate + Propionyl-CoA ⇌ CoA + Propionyl phosphate  (cytosol)
   Genes: PAg3_S12_assembly.RAST.CDS.2408

4. Propane-1,2-diol:NAD+ oxidoreductase, EC 1.1.1.77
   NAD + 1,2-Propanediol ⇌ NADH + H+ + L-Lactaldehyde  (cytosol)
   Genes: PAg3_S12_assembly.RAST.CDS.1842 or PAg3_S12_assembly.RAST.CDS.1842_mRNA

5. (2S,3R)-3-Hydroxybutane-1,2,3-tricarboxylate hydro-lyase, EC 4.2.1.99
   Methylisocitrate ⇌ H2O + cis-2-Methylaconitate  (cytosol)
   Genes: PAg3_S12_assembly.RAST.CDS.1301

6. Propane-1,3-diol:NAD+ 1-oxidoreductase, EC 1.1.1.1, 1.1.1.202
   NADH + H+ + Propanal ⇌ NAD + Optal  (cytosol)
   Genes: PAg3_S12_assembly.RAST.CDS.1307 or PAg3_S12_assembly.RAST.CDS.1307_mRNA or PAg3_S12_assembly.RAST.CDS.1531 or PAg3_S12_assembly.RAST.CDS.1531_mRNA or PAg3_S12_assembly.RAST.CDS.1611 or PAg3_S12_assembly.RAST.CDS.1611_mRNA or PAg3_S12_assembly.RAST.CDS.226 or PAg3_S12_assembly.RAST.CDS.226_mRNA or PAg3_S12_assembly.RAST.CDS.3041 or PAg3_S12_assembly.RAST.CDS.3041_mRNA or PAg3_S12_assembly.RAST.CDS.315 or PAg3_S12_assembly.RAST.CDS.4045 or PAg3_S12_assembly.RAST.CDS.4045_mRNA or PAg3_S12_assembly.RAST.CDS.890 or PAg3_S12_assembly.RAST.CDS.890_mRNA

Genes: PAg3_S12_assembly.RAST.CDS.2109, PAg3_S12_assembly.RAST.CDS.2109_mRNA, PAg3_S12_assembly.RAST.CDS.2408, PAg3_S12_assembly.RAST.CDS.911, PAg3_S12_assembly.RAST.CDS.911_mRNA, PAg3_S12_assembly.RAST.CDS.1842, PAg3_S12_assembly.RAST.CDS.1842_mRNA, PAg3_S12_assembly.RAST.CDS.1301, PAg3_S12_assembly.RAST.CDS.1307, PAg3_S12_assembly.RAST.CDS.1307_mRNA, PAg3_S12_assembly.RAST.CDS.1531, PAg3_S12_assembly.RAST.CDS.1531_mRNA, PAg3_S12_assembly.RAST.CDS.1611, PAg3_S12_assembly.RAST.CDS.1611_mRNA, PAg3_S12_assembly.RAST.CDS.226, PAg3_S12_assembly.RAST.CDS.226_mRNA, PAg3_S12_assembly.RAST.CDS.3041, PAg3_S12_assembly.RAST.CDS.3041_mRNA, PAg3_S12_assembly.RAST.CDS.315, PAg3_S12_assembly.RAST.CDS.4045, PAg3_S12_assembly.RAST.CDS.4045_mRNA, PAg3_S12_assembly.RAST.CDS.890, PAg3_S12_assembly.RAST.CDS.890_mRNA

Subsystem: Propanoate metabolism